Pyruvate metabolism in an organism or community that the file does not name
Subsystem of ModelinRefCondition_eig3p (SystemsBioinformatics/cbmpy), a genome-scale metabolic model of an organism or community that the file does not name. It holds 5 reactions.
The model file names no subsystems; reactions are grouped by the subsystem or pathway that their identifiers have in BiGG, VMH, KEGG or MetaCyc, so a group may be only a fragment of its pathway.

- NAD+ + Reduced glutathione + D-Lactaldehyde <=> H+ + NADH + (R)-S-Lactoylglutathione in the cytosol. D-Lactaldehyde_NAD+ oxidoreductase (glutathione-formylating), no gene assigned.
- NAD+ + D-Lactate <=> H+ + NADH + Pyruvate in the cytosol. D-lactate dehydrogenase (EC 1.1.1.28), no gene assigned.
- ATP + Acetate <=> ADP + Acetyl phosphate in the cytosol. acetate kinase (EC 2.7.2.1, 2.7.2.15), no gene assigned.
- Acetyl-CoA + Phosphate <=> CoA + Acetyl phosphate in the cytosol. phosphotransacetylase (EC 2.3.1.8), no gene assigned.
- ATP + CoA + Acetate => Diphosphate + Acetyl-CoA + AMP in the cytosol. acetyl-CoA synthetase (EC 6.2.1.1), no gene assigned.